One subsystem of Model Exported from COBRA Toolbox (emilpaulitz/PCM), a genome-scale metabolic model of an organism or community that the file does not name: 5926 reactions and 125 genes (part 222 of 225).

5837. photosystem II, EC 1.10.3.9
   2 H2O, water [chloroplast] + 4 H+, proton [chloroplast] + 4 Photon [chloroplast] + 2 Plastoquinone-9 [chloroplast] + 0.00847227 prot_G00024 [chloroplast] + 0.00585607 prot_G00137 [chloroplast] + 0.00852701 prot_G00232 [chloroplast] + 0.0043989 prot_G00284 [chloroplast] + 0.00411388 prot_G00503 [chloroplast] + 0.00354605 prot_G00579 [chloroplast] + 0.00334461 prot_G00816 [chloroplast] + 0.00721216 prot_G01079 [chloroplast] + 0.0106338 prot_G01365 [chloroplast] + 0.0162694 prot_G01576 [chloroplast] + 0.0033811 prot_G01684 [chloroplast] + 0.0266649 prot_G01698 [chloroplast] + 0.0118793 prot_G01726 [chloroplast] + 0.0144323 prot_P56761 [chloroplast] + 0.00342562 prot_P56779 [chloroplast] + 0.00150243 prot_P56781 [chloroplast] + 0.0025454 prot_P56782 [chloroplast] + 0.00239724 prot_P56790 [chloroplast] + 0.00163125 prot_P60129 [chloroplast] + 0.00139477 prot_P61839 [chloroplast] + 0.00161446 prot_P62095 [chloroplast] + 0.00152104 prot_P62100 [chloroplast] + 0.00138054 prot_P62109 [chloroplast] + 0.00172321 prot_P62113 [chloroplast] -> O2, oxygen [chloroplast] + 4 H+, proton [thylakoidLumen] + 2 Plastoquinol-9 [chloroplast]
   Genes: ATTanz_1_CG10040 and ATTanz_1_CG10540 and ATTanz_1_CG10730 and ATTanz_1_CG11570 and ATTanz_1_1G15490 and ATTanz_1_1G42390 and ATTanz_1_1G59910 and ATTanz_1_1G70640 and ATTanz_1_2G14190 and ATTanz_1_2G29960 and ATTanz_1_3G30260 and ATTanz_1_4G28350 and ATTanz_1_5G66040 and AtCg00070 and AtCg00080 and AtCg00220 and AtCg00270 and AtCg00300 and AtCg00550 and AtCg00560 and AtCg00570 and AtCg00580 and AtCg00690 and AtCg00700
   KEGG R09503; MetaNetX MNXR112923

5838. photosystem II, EC 1.10.3.9
   2 H2O, water [chloroplast] + 4 H+, proton [chloroplast] + 4 Photon [chloroplast] + 2 Plastoquinone-9 [chloroplast] + 0.00847227 prot_G00024 [chloroplast] + 0.00585607 prot_G00137 [chloroplast] + 0.00852701 prot_G00232 [chloroplast] + 0.0043989 prot_G00284 [chloroplast] + 0.00411388 prot_G00503 [chloroplast] + 0.00354605 prot_G00579 [chloroplast] + 0.00334461 prot_G00816 [chloroplast] + 0.00721216 prot_G01079 [chloroplast] + 0.0106338 prot_G01365 [chloroplast] + 0.0170967 prot_G01673 [chloroplast] + 0.0118793 prot_G01726 [chloroplast] + 0.0033811 prot_G01740 [chloroplast] + 0.014829 prot_G01779 [chloroplast] + 0.0144323 prot_P56761 [chloroplast] + 0.00342562 prot_P56779 [chloroplast] + 0.00150243 prot_P56781 [chloroplast] + 0.0025454 prot_P56782 [chloroplast] + 0.00239724 prot_P56790 [chloroplast] + 0.00163125 prot_P60129 [chloroplast] + 0.00139477 prot_P61839 [chloroplast] + 0.00161446 prot_P62095 [chloroplast] + 0.00152104 prot_P62100 [chloroplast] + 0.00138054 prot_P62109 [chloroplast] + 0.00172321 prot_P62113 [chloroplast] -> O2, oxygen [chloroplast] + 4 H+, proton [thylakoidLumen] + 2 Plastoquinol-9 [chloroplast]
   Genes: ATTanz_1_CG10040 and ATTanz_1_CG10430 and ATTanz_1_CG11160 and ATTanz_1_CG11250 and ATTanz_1_1G15490 and ATTanz_1_1G42390 and ATTanz_1_1G59910 and ATTanz_1_1G70640 and ATTanz_1_2G14190 and ATTanz_1_2G29960 and ATTanz_1_3G30260 and ATTanz_1_4G28350 and ATTanz_1_5G66040 and AtCg00070 and AtCg00080 and AtCg00220 and AtCg00270 and AtCg00300 and AtCg00550 and AtCg00560 and AtCg00570 and AtCg00580 and AtCg00690 and AtCg00700
   KEGG R09503; MetaNetX MNXR112923

5839. photosystem II, EC 1.10.3.9
   2 H2O, water [chloroplast] + 4 H+, proton [chloroplast] + 4 Photon [chloroplast] + 2 Plastoquinone-9 [chloroplast] + 0.00847227 prot_G00024 [chloroplast] + 0.00585607 prot_G00137 [chloroplast] + 0.00852701 prot_G00232 [chloroplast] + 0.0043989 prot_G00284 [chloroplast] + 0.00411388 prot_G00503 [chloroplast] + 0.00354605 prot_G00579 [chloroplast] + 0.00334461 prot_G00816 [chloroplast] + 0.00721216 prot_G01079 [chloroplast] + 0.0106338 prot_G01365 [chloroplast] + 0.0170967 prot_G01639 [chloroplast] + 0.0266649 prot_G01698 [chloroplast] + 0.0033811 prot_G01722 [chloroplast] + 0.0118793 prot_G01761 [chloroplast] + 0.0144323 prot_P56761 [chloroplast] + 0.00342562 prot_P56779 [chloroplast] + 0.00150243 prot_P56781 [chloroplast] + 0.0025454 prot_P56782 [chloroplast] + 0.00239724 prot_P56790 [chloroplast] + 0.00163125 prot_P60129 [chloroplast] + 0.00139477 prot_P61839 [chloroplast] + 0.00161446 prot_P62095 [chloroplast] + 0.00152104 prot_P62100 [chloroplast] + 0.00138054 prot_P62109 [chloroplast] + 0.00172321 prot_P62113 [chloroplast] -> O2, oxygen [chloroplast] + 4 H+, proton [thylakoidLumen] + 2 Plastoquinol-9 [chloroplast]
   Genes: ATTanz_1_CG10540 and ATTanz_1_CG10930 and ATTanz_1_CG11460 and ATTanz_1_CG12230 and ATTanz_1_1G15490 and ATTanz_1_1G42390 and ATTanz_1_1G59910 and ATTanz_1_1G70640 and ATTanz_1_2G14190 and ATTanz_1_2G29960 and ATTanz_1_3G30260 and ATTanz_1_4G28350 and ATTanz_1_5G66040 and AtCg00070 and AtCg00080 and AtCg00220 and AtCg00270 and AtCg00300 and AtCg00550 and AtCg00560 and AtCg00570 and AtCg00580 and AtCg00690 and AtCg00700
   KEGG R09503; MetaNetX MNXR112923

5840. photosystem II, EC 1.10.3.9
   2 H2O, water [chloroplast] + 4 H+, proton [chloroplast] + 4 Photon [chloroplast] + 2 Plastoquinone-9 [chloroplast] + 0.00847227 prot_G00024 [chloroplast] + 0.00585607 prot_G00137 [chloroplast] + 0.00852701 prot_G00232 [chloroplast] + 0.0043989 prot_G00284 [chloroplast] + 0.00411388 prot_G00503 [chloroplast] + 0.00354605 prot_G00579 [chloroplast] + 0.00334461 prot_G00816 [chloroplast] + 0.00721216 prot_G01079 [chloroplast] + 0.0106338 prot_G01365 [chloroplast] + 0.0033811 prot_G01664 [chloroplast] + 0.0170967 prot_G01717 [chloroplast] + 0.0118793 prot_G01726 [chloroplast] + 0.014829 prot_G01779 [chloroplast] + 0.0144323 prot_P56761 [chloroplast] + 0.00342562 prot_P56779 [chloroplast] + 0.00150243 prot_P56781 [chloroplast] + 0.0025454 prot_P56782 [chloroplast] + 0.00239724 prot_P56790 [chloroplast] + 0.00163125 prot_P60129 [chloroplast] + 0.00139477 prot_P61839 [chloroplast] + 0.00161446 prot_P62095 [chloroplast] + 0.00152104 prot_P62100 [chloroplast] + 0.00138054 prot_P62109 [chloroplast] + 0.00172321 prot_P62113 [chloroplast] -> O2, oxygen [chloroplast] + 4 H+, proton [thylakoidLumen] + 2 Plastoquinol-9 [chloroplast]
   Genes: ATTanz_1_CG10040 and ATTanz_1_CG10430 and ATTanz_1_CG11150 and ATTanz_1_CG11260 and ATTanz_1_1G15490 and ATTanz_1_1G42390 and ATTanz_1_1G59910 and ATTanz_1_1G70640 and ATTanz_1_2G14190 and ATTanz_1_2G29960 and ATTanz_1_3G30260 and ATTanz_1_4G28350 and ATTanz_1_5G66040 and AtCg00070 and AtCg00080 and AtCg00220 and AtCg00270 and AtCg00300 and AtCg00550 and AtCg00560 and AtCg00570 and AtCg00580 and AtCg00690 and AtCg00700
   KEGG R09503; MetaNetX MNXR112923

5841. photosystem II, EC 1.10.3.9
   2 H2O, water [chloroplast] + 4 H+, proton [chloroplast] + 4 Photon [chloroplast] + 2 Plastoquinone-9 [chloroplast] + 0.00847227 prot_G00024 [chloroplast] + 0.00585607 prot_G00137 [chloroplast] + 0.00852701 prot_G00232 [chloroplast] + 0.0043989 prot_G00284 [chloroplast] + 0.00411388 prot_G00503 [chloroplast] + 0.00354605 prot_G00579 [chloroplast] + 0.00334461 prot_G00816 [chloroplast] + 0.00721216 prot_G01079 [chloroplast] + 0.0106338 prot_G01365 [chloroplast] + 0.0033811 prot_G01568 [chloroplast] + 0.0106965 prot_G01588 [chloroplast] + 0.0170967 prot_G01601 [chloroplast] + 0.0266649 prot_G01698 [chloroplast] + 0.0144323 prot_P56761 [chloroplast] + 0.00342562 prot_P56779 [chloroplast] + 0.00150243 prot_P56781 [chloroplast] + 0.0025454 prot_P56782 [chloroplast] + 0.00239724 prot_P56790 [chloroplast] + 0.00163125 prot_P60129 [chloroplast] + 0.00139477 prot_P61839 [chloroplast] + 0.00161446 prot_P62095 [chloroplast] + 0.00152104 prot_P62100 [chloroplast] + 0.00138054 prot_P62109 [chloroplast] + 0.00172321 prot_P62113 [chloroplast] -> O2, oxygen [chloroplast] + 4 H+, proton [thylakoidLumen] + 2 Plastoquinol-9 [chloroplast]
   Genes: ATTanz_1_CG10360 and ATTanz_1_CG10540 and ATTanz_1_CG10940 and ATTanz_1_CG11030 and ATTanz_1_1G15490 and ATTanz_1_1G42390 and ATTanz_1_1G59910 and ATTanz_1_1G70640 and ATTanz_1_2G14190 and ATTanz_1_2G29960 and ATTanz_1_3G30260 and ATTanz_1_4G28350 and ATTanz_1_5G66040 and AtCg00070 and AtCg00080 and AtCg00220 and AtCg00270 and AtCg00300 and AtCg00550 and AtCg00560 and AtCg00570 and AtCg00580 and AtCg00690 and AtCg00700
   KEGG R09503; MetaNetX MNXR112923

5842. photosystem II, EC 1.10.3.9
   2 H2O, water [chloroplast] + 4 H+, proton [chloroplast] + 4 Photon [chloroplast] + 2 Plastoquinone-9 [chloroplast] + 0.00847227 prot_G00024 [chloroplast] + 0.00585607 prot_G00137 [chloroplast] + 0.00852701 prot_G00232 [chloroplast] + 0.0043989 prot_G00284 [chloroplast] + 0.00411388 prot_G00503 [chloroplast] + 0.00354605 prot_G00579 [chloroplast] + 0.00334461 prot_G00816 [chloroplast] + 0.00721216 prot_G01079 [chloroplast] + 0.0106338 prot_G01365 [chloroplast] + 0.0106965 prot_G01588 [chloroplast] + 0.0033811 prot_G01636 [chloroplast] + 0.0170967 prot_G01639 [chloroplast] + 0.0266649 prot_G01698 [chloroplast] + 0.0144323 prot_P56761 [chloroplast] + 0.00342562 prot_P56779 [chloroplast] + 0.00150243 prot_P56781 [chloroplast] + 0.0025454 prot_P56782 [chloroplast] + 0.00239724 prot_P56790 [chloroplast] + 0.00163125 prot_P60129 [chloroplast] + 0.00139477 prot_P61839 [chloroplast] + 0.00161446 prot_P62095 [chloroplast] + 0.00152104 prot_P62100 [chloroplast] + 0.00138054 prot_P62109 [chloroplast] + 0.00172321 prot_P62113 [chloroplast] -> O2, oxygen [chloroplast] + 4 H+, proton [thylakoidLumen] + 2 Plastoquinol-9 [chloroplast]
   Genes: ATTanz_1_CG10360 and ATTanz_1_CG10540 and ATTanz_1_CG10930 and ATTanz_1_CG11040 and ATTanz_1_1G15490 and ATTanz_1_1G42390 and ATTanz_1_1G59910 and ATTanz_1_1G70640 and ATTanz_1_2G14190 and ATTanz_1_2G29960 and ATTanz_1_3G30260 and ATTanz_1_4G28350 and ATTanz_1_5G66040 and AtCg00070 and AtCg00080 and AtCg00220 and AtCg00270 and AtCg00300 and AtCg00550 and AtCg00560 and AtCg00570 and AtCg00580 and AtCg00690 and AtCg00700
   KEGG R09503; MetaNetX MNXR112923

5843. photosystem II, EC 1.10.3.9
   2 H2O, water [chloroplast] + 4 H+, proton [chloroplast] + 4 Photon [chloroplast] + 2 Plastoquinone-9 [chloroplast] + 0.00847227 prot_G00024 [chloroplast] + 0.00585607 prot_G00137 [chloroplast] + 0.00852701 prot_G00232 [chloroplast] + 0.0043989 prot_G00284 [chloroplast] + 0.00411388 prot_G00503 [chloroplast] + 0.00354605 prot_G00579 [chloroplast] + 0.00334461 prot_G00816 [chloroplast] + 0.00721216 prot_G01079 [chloroplast] + 0.0106338 prot_G01365 [chloroplast] + 0.0118793 prot_G01589 [chloroplast] + 0.0170967 prot_G01601 [chloroplast] + 0.0266649 prot_G01619 [chloroplast] + 0.0033811 prot_G01636 [chloroplast] + 0.0144323 prot_P56761 [chloroplast] + 0.00342562 prot_P56779 [chloroplast] + 0.00150243 prot_P56781 [chloroplast] + 0.0025454 prot_P56782 [chloroplast] + 0.00239724 prot_P56790 [chloroplast] + 0.00163125 prot_P60129 [chloroplast] + 0.00139477 prot_P61839 [chloroplast] + 0.00161446 prot_P62095 [chloroplast] + 0.00152104 prot_P62100 [chloroplast] + 0.00138054 prot_P62109 [chloroplast] + 0.00172321 prot_P62113 [chloroplast] -> O2, oxygen [chloroplast] + 4 H+, proton [thylakoidLumen] + 2 Plastoquinol-9 [chloroplast]
   Genes: ATTanz_1_CG10300 and ATTanz_1_CG10500 and ATTanz_1_CG11030 and ATTanz_1_CG11040 and ATTanz_1_1G15490 and ATTanz_1_1G42390 and ATTanz_1_1G59910 and ATTanz_1_1G70640 and ATTanz_1_2G14190 and ATTanz_1_2G29960 and ATTanz_1_3G30260 and ATTanz_1_4G28350 and ATTanz_1_5G66040 and AtCg00070 and AtCg00080 and AtCg00220 and AtCg00270 and AtCg00300 and AtCg00550 and AtCg00560 and AtCg00570 and AtCg00580 and AtCg00690 and AtCg00700
   KEGG R09503; MetaNetX MNXR112923

5844. photosystem II, EC 1.10.3.9
   2 H2O, water [chloroplast] + 4 H+, proton [chloroplast] + 4 Photon [chloroplast] + 2 Plastoquinone-9 [chloroplast] + 0.00847227 prot_G00024 [chloroplast] + 0.00585607 prot_G00137 [chloroplast] + 0.00852701 prot_G00232 [chloroplast] + 0.0043989 prot_G00284 [chloroplast] + 0.00411388 prot_G00503 [chloroplast] + 0.00354605 prot_G00579 [chloroplast] + 0.00334461 prot_G00816 [chloroplast] + 0.00721216 prot_G01079 [chloroplast] + 0.0106338 prot_G01365 [chloroplast] + 0.0033811 prot_G01568 [chloroplast] + 0.0266649 prot_G01696 [chloroplast] + 0.0118793 prot_G01706 [chloroplast] + 0.0170967 prot_G01717 [chloroplast] + 0.0144323 prot_P56761 [chloroplast] + 0.00342562 prot_P56779 [chloroplast] + 0.00150243 prot_P56781 [chloroplast] + 0.0025454 prot_P56782 [chloroplast] + 0.00239724 prot_P56790 [chloroplast] + 0.00163125 prot_P60129 [chloroplast] + 0.00139477 prot_P61839 [chloroplast] + 0.00161446 prot_P62095 [chloroplast] + 0.00152104 prot_P62100 [chloroplast] + 0.00138054 prot_P62109 [chloroplast] + 0.00172321 prot_P62113 [chloroplast] -> O2, oxygen [chloroplast] + 4 H+, proton [thylakoidLumen] + 2 Plastoquinol-9 [chloroplast]
   Genes: ATTanz_1_CG10190 and ATTanz_1_CG10590 and ATTanz_1_CG10940 and ATTanz_1_CG11150 and ATTanz_1_1G15490 and ATTanz_1_1G42390 and ATTanz_1_1G59910 and ATTanz_1_1G70640 and ATTanz_1_2G14190 and ATTanz_1_2G29960 and ATTanz_1_3G30260 and ATTanz_1_4G28350 and ATTanz_1_5G66040 and AtCg00070 and AtCg00080 and AtCg00220 and AtCg00270 and AtCg00300 and AtCg00550 and AtCg00560 and AtCg00570 and AtCg00580 and AtCg00690 and AtCg00700
   KEGG R09503; MetaNetX MNXR112923

5845. photosystem II, EC 1.10.3.9
   2 H2O, water [chloroplast] + 4 H+, proton [chloroplast] + 4 Photon [chloroplast] + 2 Plastoquinone-9 [chloroplast] + 0.00847227 prot_G00024 [chloroplast] + 0.00585607 prot_G00137 [chloroplast] + 0.00852701 prot_G00232 [chloroplast] + 0.0043989 prot_G00284 [chloroplast] + 0.00411388 prot_G00503 [chloroplast] + 0.00354605 prot_G00579 [chloroplast] + 0.00334461 prot_G00816 [chloroplast] + 0.00721216 prot_G01079 [chloroplast] + 0.0106338 prot_G01365 [chloroplast] + 0.0170967 prot_G01639 [chloroplast] + 0.0266649 prot_G01696 [chloroplast] + 0.0118793 prot_G01706 [chloroplast] + 0.0033811 prot_G01740 [chloroplast] + 0.0144323 prot_P56761 [chloroplast] + 0.00342562 prot_P56779 [chloroplast] + 0.00150243 prot_P56781 [chloroplast] + 0.0025454 prot_P56782 [chloroplast] + 0.00239724 prot_P56790 [chloroplast] + 0.00163125 prot_P60129 [chloroplast] + 0.00139477 prot_P61839 [chloroplast] + 0.00161446 prot_P62095 [chloroplast] + 0.00152104 prot_P62100 [chloroplast] + 0.00138054 prot_P62109 [chloroplast] + 0.00172321 prot_P62113 [chloroplast] -> O2, oxygen [chloroplast] + 4 H+, proton [thylakoidLumen] + 2 Plastoquinol-9 [chloroplast]
   Genes: ATTanz_1_CG10190 and ATTanz_1_CG10590 and ATTanz_1_CG10930 and ATTanz_1_CG11160 and ATTanz_1_1G15490 and ATTanz_1_1G42390 and ATTanz_1_1G59910 and ATTanz_1_1G70640 and ATTanz_1_2G14190 and ATTanz_1_2G29960 and ATTanz_1_3G30260 and ATTanz_1_4G28350 and ATTanz_1_5G66040 and AtCg00070 and AtCg00080 and AtCg00220 and AtCg00270 and AtCg00300 and AtCg00550 and AtCg00560 and AtCg00570 and AtCg00580 and AtCg00690 and AtCg00700
   KEGG R09503; MetaNetX MNXR112923

5846. photosystem II, EC 1.10.3.9
   2 H2O, water [chloroplast] + 4 H+, proton [chloroplast] + 4 Photon [chloroplast] + 2 Plastoquinone-9 [chloroplast] + 0.00847227 prot_G00024 [chloroplast] + 0.00585607 prot_G00137 [chloroplast] + 0.00852701 prot_G00232 [chloroplast] + 0.0043989 prot_G00284 [chloroplast] + 0.00411388 prot_G00503 [chloroplast] + 0.00354605 prot_G00579 [chloroplast] + 0.00334461 prot_G00816 [chloroplast] + 0.00721216 prot_G01079 [chloroplast] + 0.0106338 prot_G01365 [chloroplast] + 0.0162694 prot_G01576 [chloroplast] + 0.0266649 prot_G01696 [chloroplast] + 0.0118793 prot_G01706 [chloroplast] + 0.0033811 prot_G01765 [chloroplast] + 0.0144323 prot_P56761 [chloroplast] + 0.00342562 prot_P56779 [chloroplast] + 0.00150243 prot_P56781 [chloroplast] + 0.0025454 prot_P56782 [chloroplast] + 0.00239724 prot_P56790 [chloroplast] + 0.00163125 prot_P60129 [chloroplast] + 0.00139477 prot_P61839 [chloroplast] + 0.00161446 prot_P62095 [chloroplast] + 0.00152104 prot_P62100 [chloroplast] + 0.00138054 prot_P62109 [chloroplast] + 0.00172321 prot_P62113 [chloroplast] -> O2, oxygen [chloroplast] + 4 H+, proton [thylakoidLumen] + 2 Plastoquinol-9 [chloroplast]
   Genes: ATTanz_1_CG10190 and ATTanz_1_CG10590 and ATTanz_1_CG10730 and ATTanz_1_CG11360 and ATTanz_1_1G15490 and ATTanz_1_1G42390 and ATTanz_1_1G59910 and ATTanz_1_1G70640 and ATTanz_1_2G14190 and ATTanz_1_2G29960 and ATTanz_1_3G30260 and ATTanz_1_4G28350 and ATTanz_1_5G66040 and AtCg00070 and AtCg00080 and AtCg00220 and AtCg00270 and AtCg00300 and AtCg00550 and AtCg00560 and AtCg00570 and AtCg00580 and AtCg00690 and AtCg00700
   KEGG R09503; MetaNetX MNXR112923

5847. photosystem II, EC 1.10.3.9
   2 H2O, water [chloroplast] + 4 H+, proton [chloroplast] + 4 Photon [chloroplast] + 2 Plastoquinone-9 [chloroplast] + 0.00847227 prot_G00024 [chloroplast] + 0.00585607 prot_G00137 [chloroplast] + 0.00852701 prot_G00232 [chloroplast] + 0.0043989 prot_G00284 [chloroplast] + 0.00411388 prot_G00503 [chloroplast] + 0.00354605 prot_G00579 [chloroplast] + 0.00334461 prot_G00816 [chloroplast] + 0.00721216 prot_G01079 [chloroplast] + 0.0106338 prot_G01365 [chloroplast] + 0.0033811 prot_G01636 [chloroplast] + 0.0170967 prot_G01673 [chloroplast] + 0.0266649 prot_G01698 [chloroplast] + 0.0118793 prot_G01726 [chloroplast] + 0.0144323 prot_P56761 [chloroplast] + 0.00342562 prot_P56779 [chloroplast] + 0.00150243 prot_P56781 [chloroplast] + 0.0025454 prot_P56782 [chloroplast] + 0.00239724 prot_P56790 [chloroplast] + 0.00163125 prot_P60129 [chloroplast] + 0.00139477 prot_P61839 [chloroplast] + 0.00161446 prot_P62095 [chloroplast] + 0.00152104 prot_P62100 [chloroplast] + 0.00138054 prot_P62109 [chloroplast] + 0.00172321 prot_P62113 [chloroplast] -> O2, oxygen [chloroplast] + 4 H+, proton [thylakoidLumen] + 2 Plastoquinol-9 [chloroplast]
   Genes: ATTanz_1_CG10040 and ATTanz_1_CG10540 and ATTanz_1_CG11040 and ATTanz_1_CG11250 and ATTanz_1_1G15490 and ATTanz_1_1G42390 and ATTanz_1_1G59910 and ATTanz_1_1G70640 and ATTanz_1_2G14190 and ATTanz_1_2G29960 and ATTanz_1_3G30260 and ATTanz_1_4G28350 and ATTanz_1_5G66040 and AtCg00070 and AtCg00080 and AtCg00220 and AtCg00270 and AtCg00300 and AtCg00550 and AtCg00560 and AtCg00570 and AtCg00580 and AtCg00690 and AtCg00700
   KEGG R09503; MetaNetX MNXR112923

5848. photosystem II, EC 1.10.3.9
   2 H2O, water [chloroplast] + 4 H+, proton [chloroplast] + 4 Photon [chloroplast] + 2 Plastoquinone-9 [chloroplast] + 0.00847227 prot_G00024 [chloroplast] + 0.00585607 prot_G00137 [chloroplast] + 0.00852701 prot_G00232 [chloroplast] + 0.0043989 prot_G00284 [chloroplast] + 0.00411388 prot_G00503 [chloroplast] + 0.00354605 prot_G00579 [chloroplast] + 0.00334461 prot_G00816 [chloroplast] + 0.00721216 prot_G01079 [chloroplast] + 0.0106338 prot_G01365 [chloroplast] + 0.0170967 prot_G01601 [chloroplast] + 0.0033811 prot_G01664 [chloroplast] + 0.0266649 prot_G01698 [chloroplast] + 0.0118793 prot_G01726 [chloroplast] + 0.0144323 prot_P56761 [chloroplast] + 0.00342562 prot_P56779 [chloroplast] + 0.00150243 prot_P56781 [chloroplast] + 0.0025454 prot_P56782 [chloroplast] + 0.00239724 prot_P56790 [chloroplast] + 0.00163125 prot_P60129 [chloroplast] + 0.00139477 prot_P61839 [chloroplast] + 0.00161446 prot_P62095 [chloroplast] + 0.00152104 prot_P62100 [chloroplast] + 0.00138054 prot_P62109 [chloroplast] + 0.00172321 prot_P62113 [chloroplast] -> O2, oxygen [chloroplast] + 4 H+, proton [thylakoidLumen] + 2 Plastoquinol-9 [chloroplast]
   Genes: ATTanz_1_CG10040 and ATTanz_1_CG10540 and ATTanz_1_CG11030 and ATTanz_1_CG11260 and ATTanz_1_1G15490 and ATTanz_1_1G42390 and ATTanz_1_1G59910 and ATTanz_1_1G70640 and ATTanz_1_2G14190 and ATTanz_1_2G29960 and ATTanz_1_3G30260 and ATTanz_1_4G28350 and ATTanz_1_5G66040 and AtCg00070 and AtCg00080 and AtCg00220 and AtCg00270 and AtCg00300 and AtCg00550 and AtCg00560 and AtCg00570 and AtCg00580 and AtCg00690 and AtCg00700
   KEGG R09503; MetaNetX MNXR112923

5849. photosystem II, EC 1.10.3.9
   2 H2O, water [chloroplast] + 4 H+, proton [chloroplast] + 4 Photon [chloroplast] + 2 Plastoquinone-9 [chloroplast] + 0.00847227 prot_G00024 [chloroplast] + 0.00585607 prot_G00137 [chloroplast] + 0.00852701 prot_G00232 [chloroplast] + 0.0043989 prot_G00284 [chloroplast] + 0.00411388 prot_G00503 [chloroplast] + 0.00354605 prot_G00579 [chloroplast] + 0.00334461 prot_G00816 [chloroplast] + 0.00721216 prot_G01079 [chloroplast] + 0.0106338 prot_G01365 [chloroplast] + 0.0033811 prot_G01568 [chloroplast] + 0.0266649 prot_G01698 [chloroplast] + 0.0118793 prot_G01726 [chloroplast] + 0.0167511 prot_G01767 [chloroplast] + 0.0144323 prot_P56761 [chloroplast] + 0.00342562 prot_P56779 [chloroplast] + 0.00150243 prot_P56781 [chloroplast] + 0.0025454 prot_P56782 [chloroplast] + 0.00239724 prot_P56790 [chloroplast] + 0.00163125 prot_P60129 [chloroplast] + 0.00139477 prot_P61839 [chloroplast] + 0.00161446 prot_P62095 [chloroplast] + 0.00152104 prot_P62100 [chloroplast] + 0.00138054 prot_P62109 [chloroplast] + 0.00172321 prot_P62113 [chloroplast] -> O2, oxygen [chloroplast] + 4 H+, proton [thylakoidLumen] + 2 Plastoquinol-9 [chloroplast]
   Genes: ATTanz_1_CG10040 and ATTanz_1_CG10540 and ATTanz_1_CG10940 and ATTanz_1_CG11350 and ATTanz_1_1G15490 and ATTanz_1_1G42390 and ATTanz_1_1G59910 and ATTanz_1_1G70640 and ATTanz_1_2G14190 and ATTanz_1_2G29960 and ATTanz_1_3G30260 and ATTanz_1_4G28350 and ATTanz_1_5G66040 and AtCg00070 and AtCg00080 and AtCg00220 and AtCg00270 and AtCg00300 and AtCg00550 and AtCg00560 and AtCg00570 and AtCg00580 and AtCg00690 and AtCg00700
   KEGG R09503; MetaNetX MNXR112923

5850. photosystem II, EC 1.10.3.9
   2 H2O, water [chloroplast] + 4 H+, proton [chloroplast] + 4 Photon [chloroplast] + 2 Plastoquinone-9 [chloroplast] + 0.00847227 prot_G00024 [chloroplast] + 0.00585607 prot_G00137 [chloroplast] + 0.00852701 prot_G00232 [chloroplast] + 0.0043989 prot_G00284 [chloroplast] + 0.00411388 prot_G00503 [chloroplast] + 0.00354605 prot_G00579 [chloroplast] + 0.00334461 prot_G00816 [chloroplast] + 0.00721216 prot_G01079 [chloroplast] + 0.0106338 prot_G01365 [chloroplast] + 0.0170967 prot_G01639 [chloroplast] + 0.0033811 prot_G01684 [chloroplast] + 0.0118793 prot_G01761 [chloroplast] + 0.014829 prot_G01779 [chloroplast] + 0.0144323 prot_P56761 [chloroplast] + 0.00342562 prot_P56779 [chloroplast] + 0.00150243 prot_P56781 [chloroplast] + 0.0025454 prot_P56782 [chloroplast] + 0.00239724 prot_P56790 [chloroplast] + 0.00163125 prot_P60129 [chloroplast] + 0.00139477 prot_P61839 [chloroplast] + 0.00161446 prot_P62095 [chloroplast] + 0.00152104 prot_P62100 [chloroplast] + 0.00138054 prot_P62109 [chloroplast] + 0.00172321 prot_P62113 [chloroplast] -> O2, oxygen [chloroplast] + 4 H+, proton [thylakoidLumen] + 2 Plastoquinol-9 [chloroplast]
   Genes: ATTanz_1_CG10430 and ATTanz_1_CG10930 and ATTanz_1_CG11570 and ATTanz_1_CG12230 and ATTanz_1_1G15490 and ATTanz_1_1G42390 and ATTanz_1_1G59910 and ATTanz_1_1G70640 and ATTanz_1_2G14190 and ATTanz_1_2G29960 and ATTanz_1_3G30260 and ATTanz_1_4G28350 and ATTanz_1_5G66040 and AtCg00070 and AtCg00080 and AtCg00220 and AtCg00270 and AtCg00300 and AtCg00550 and AtCg00560 and AtCg00570 and AtCg00580 and AtCg00690 and AtCg00700
   KEGG R09503; MetaNetX MNXR112923

5851. photosystem II, EC 1.10.3.9
   2 H2O, water [chloroplast] + 4 H+, proton [chloroplast] + 4 Photon [chloroplast] + 2 Plastoquinone-9 [chloroplast] + 0.00847227 prot_G00024 [chloroplast] + 0.00585607 prot_G00137 [chloroplast] + 0.00852701 prot_G00232 [chloroplast] + 0.0043989 prot_G00284 [chloroplast] + 0.00411388 prot_G00503 [chloroplast] + 0.00354605 prot_G00579 [chloroplast] + 0.00334461 prot_G00816 [chloroplast] + 0.00721216 prot_G01079 [chloroplast] + 0.0106338 prot_G01365 [chloroplast] + 0.0170967 prot_G01639 [chloroplast] + 0.0266649 prot_G01698 [chloroplast] + 0.0118793 prot_G01726 [chloroplast] + 0.0033811 prot_G01765 [chloroplast] + 0.0144323 prot_P56761 [chloroplast] + 0.00342562 prot_P56779 [chloroplast] + 0.00150243 prot_P56781 [chloroplast] + 0.0025454 prot_P56782 [chloroplast] + 0.00239724 prot_P56790 [chloroplast] + 0.00163125 prot_P60129 [chloroplast] + 0.00139477 prot_P61839 [chloroplast] + 0.00161446 prot_P62095 [chloroplast] + 0.00152104 prot_P62100 [chloroplast] + 0.00138054 prot_P62109 [chloroplast] + 0.00172321 prot_P62113 [chloroplast] -> O2, oxygen [chloroplast] + 4 H+, proton [thylakoidLumen] + 2 Plastoquinol-9 [chloroplast]
   Genes: ATTanz_1_CG10040 and ATTanz_1_CG10540 and ATTanz_1_CG10930 and ATTanz_1_CG11360 and ATTanz_1_1G15490 and ATTanz_1_1G42390 and ATTanz_1_1G59910 and ATTanz_1_1G70640 and ATTanz_1_2G14190 and ATTanz_1_2G29960 and ATTanz_1_3G30260 and ATTanz_1_4G28350 and ATTanz_1_5G66040 and AtCg00070 and AtCg00080 and AtCg00220 and AtCg00270 and AtCg00300 and AtCg00550 and AtCg00560 and AtCg00570 and AtCg00580 and AtCg00690 and AtCg00700
   KEGG R09503; MetaNetX MNXR112923

5852. photosystem II, EC 1.10.3.9
   2 H2O, water [chloroplast] + 4 H+, proton [chloroplast] + 4 Photon [chloroplast] + 2 Plastoquinone-9 [chloroplast] + 0.00847227 prot_G00024 [chloroplast] + 0.00585607 prot_G00137 [chloroplast] + 0.00852701 prot_G00232 [chloroplast] + 0.0043989 prot_G00284 [chloroplast] + 0.00411388 prot_G00503 [chloroplast] + 0.00354605 prot_G00579 [chloroplast] + 0.00334461 prot_G00816 [chloroplast] + 0.00721216 prot_G01079 [chloroplast] + 0.0106338 prot_G01365 [chloroplast] + 0.0106965 prot_G01588 [chloroplast] + 0.0170967 prot_G01601 [chloroplast] + 0.0033811 prot_G01636 [chloroplast] + 0.014829 prot_G01779 [chloroplast] + 0.0144323 prot_P56761 [chloroplast] + 0.00342562 prot_P56779 [chloroplast] + 0.00150243 prot_P56781 [chloroplast] + 0.0025454 prot_P56782 [chloroplast] + 0.00239724 prot_P56790 [chloroplast] + 0.00163125 prot_P60129 [chloroplast] + 0.00139477 prot_P61839 [chloroplast] + 0.00161446 prot_P62095 [chloroplast] + 0.00152104 prot_P62100 [chloroplast] + 0.00138054 prot_P62109 [chloroplast] + 0.00172321 prot_P62113 [chloroplast] -> O2, oxygen [chloroplast] + 4 H+, proton [thylakoidLumen] + 2 Plastoquinol-9 [chloroplast]
   Genes: ATTanz_1_CG10360 and ATTanz_1_CG10430 and ATTanz_1_CG11030 and ATTanz_1_CG11040 and ATTanz_1_1G15490 and ATTanz_1_1G42390 and ATTanz_1_1G59910 and ATTanz_1_1G70640 and ATTanz_1_2G14190 and ATTanz_1_2G29960 and ATTanz_1_3G30260 and ATTanz_1_4G28350 and ATTanz_1_5G66040 and AtCg00070 and AtCg00080 and AtCg00220 and AtCg00270 and AtCg00300 and AtCg00550 and AtCg00560 and AtCg00570 and AtCg00580 and AtCg00690 and AtCg00700
   KEGG R09503; MetaNetX MNXR112923

5853. photosystem II, EC 1.10.3.9
   2 H2O, water [chloroplast] + 4 H+, proton [chloroplast] + 4 Photon [chloroplast] + 2 Plastoquinone-9 [chloroplast] + 0.00847227 prot_G00024 [chloroplast] + 0.00585607 prot_G00137 [chloroplast] + 0.00852701 prot_G00232 [chloroplast] + 0.0043989 prot_G00284 [chloroplast] + 0.00411388 prot_G00503 [chloroplast] + 0.00354605 prot_G00579 [chloroplast] + 0.00334461 prot_G00816 [chloroplast] + 0.00721216 prot_G01079 [chloroplast] + 0.0106338 prot_G01365 [chloroplast] + 0.0033811 prot_G01568 [chloroplast] + 0.0118793 prot_G01589 [chloroplast] + 0.0170967 prot_G01601 [chloroplast] + 0.0266649 prot_G01696 [chloroplast] + 0.0144323 prot_P56761 [chloroplast] + 0.00342562 prot_P56779 [chloroplast] + 0.00150243 prot_P56781 [chloroplast] + 0.0025454 prot_P56782 [chloroplast] + 0.00239724 prot_P56790 [chloroplast] + 0.00163125 prot_P60129 [chloroplast] + 0.00139477 prot_P61839 [chloroplast] + 0.00161446 prot_P62095 [chloroplast] + 0.00152104 prot_P62100 [chloroplast] + 0.00138054 prot_P62109 [chloroplast] + 0.00172321 prot_P62113 [chloroplast] -> O2, oxygen [chloroplast] + 4 H+, proton [thylakoidLumen] + 2 Plastoquinol-9 [chloroplast]
   Genes: ATTanz_1_CG10300 and ATTanz_1_CG10590 and ATTanz_1_CG10940 and ATTanz_1_CG11030 and ATTanz_1_1G15490 and ATTanz_1_1G42390 and ATTanz_1_1G59910 and ATTanz_1_1G70640 and ATTanz_1_2G14190 and ATTanz_1_2G29960 and ATTanz_1_3G30260 and ATTanz_1_4G28350 and ATTanz_1_5G66040 and AtCg00070 and AtCg00080 and AtCg00220 and AtCg00270 and AtCg00300 and AtCg00550 and AtCg00560 and AtCg00570 and AtCg00580 and AtCg00690 and AtCg00700
   KEGG R09503; MetaNetX MNXR112923

5854. photosystem II, EC 1.10.3.9
   2 H2O, water [chloroplast] + 4 H+, proton [chloroplast] + 4 Photon [chloroplast] + 2 Plastoquinone-9 [chloroplast] + 0.00847227 prot_G00024 [chloroplast] + 0.00585607 prot_G00137 [chloroplast] + 0.00852701 prot_G00232 [chloroplast] + 0.0043989 prot_G00284 [chloroplast] + 0.00411388 prot_G00503 [chloroplast] + 0.00354605 prot_G00579 [chloroplast] + 0.00334461 prot_G00816 [chloroplast] + 0.00721216 prot_G01079 [chloroplast] + 0.0106338 prot_G01365 [chloroplast] + 0.0118793 prot_G01589 [chloroplast] + 0.0033811 prot_G01636 [chloroplast] + 0.0170967 prot_G01639 [chloroplast] + 0.0266649 prot_G01696 [chloroplast] + 0.0144323 prot_P56761 [chloroplast] + 0.00342562 prot_P56779 [chloroplast] + 0.00150243 prot_P56781 [chloroplast] + 0.0025454 prot_P56782 [chloroplast] + 0.00239724 prot_P56790 [chloroplast] + 0.00163125 prot_P60129 [chloroplast] + 0.00139477 prot_P61839 [chloroplast] + 0.00161446 prot_P62095 [chloroplast] + 0.00152104 prot_P62100 [chloroplast] + 0.00138054 prot_P62109 [chloroplast] + 0.00172321 prot_P62113 [chloroplast] -> O2, oxygen [chloroplast] + 4 H+, proton [thylakoidLumen] + 2 Plastoquinol-9 [chloroplast]
   Genes: ATTanz_1_CG10300 and ATTanz_1_CG10590 and ATTanz_1_CG10930 and ATTanz_1_CG11040 and ATTanz_1_1G15490 and ATTanz_1_1G42390 and ATTanz_1_1G59910 and ATTanz_1_1G70640 and ATTanz_1_2G14190 and ATTanz_1_2G29960 and ATTanz_1_3G30260 and ATTanz_1_4G28350 and ATTanz_1_5G66040 and AtCg00070 and AtCg00080 and AtCg00220 and AtCg00270 and AtCg00300 and AtCg00550 and AtCg00560 and AtCg00570 and AtCg00580 and AtCg00690 and AtCg00700
   KEGG R09503; MetaNetX MNXR112923

5855. photosystem II, EC 1.10.3.9
   2 H2O, water [chloroplast] + 4 H+, proton [chloroplast] + 4 Photon [chloroplast] + 2 Plastoquinone-9 [chloroplast] + 0.00847227 prot_G00024 [chloroplast] + 0.00585607 prot_G00137 [chloroplast] + 0.00852701 prot_G00232 [chloroplast] + 0.0043989 prot_G00284 [chloroplast] + 0.00411388 prot_G00503 [chloroplast] + 0.00354605 prot_G00579 [chloroplast] + 0.00334461 prot_G00816 [chloroplast] + 0.00721216 prot_G01079 [chloroplast] + 0.0106338 prot_G01365 [chloroplast] + 0.0033811 prot_G01636 [chloroplast] + 0.0118793 prot_G01726 [chloroplast] + 0.0167511 prot_G01767 [chloroplast] + 0.014829 prot_G01779 [chloroplast] + 0.0144323 prot_P56761 [chloroplast] + 0.00342562 prot_P56779 [chloroplast] + 0.00150243 prot_P56781 [chloroplast] + 0.0025454 prot_P56782 [chloroplast] + 0.00239724 prot_P56790 [chloroplast] + 0.00163125 prot_P60129 [chloroplast] + 0.00139477 prot_P61839 [chloroplast] + 0.00161446 prot_P62095 [chloroplast] + 0.00152104 prot_P62100 [chloroplast] + 0.00138054 prot_P62109 [chloroplast] + 0.00172321 prot_P62113 [chloroplast] -> O2, oxygen [chloroplast] + 4 H+, proton [thylakoidLumen] + 2 Plastoquinol-9 [chloroplast]
   Genes: ATTanz_1_CG10040 and ATTanz_1_CG10430 and ATTanz_1_CG11040 and ATTanz_1_CG11350 and ATTanz_1_1G15490 and ATTanz_1_1G42390 and ATTanz_1_1G59910 and ATTanz_1_1G70640 and ATTanz_1_2G14190 and ATTanz_1_2G29960 and ATTanz_1_3G30260 and ATTanz_1_4G28350 and ATTanz_1_5G66040 and AtCg00070 and AtCg00080 and AtCg00220 and AtCg00270 and AtCg00300 and AtCg00550 and AtCg00560 and AtCg00570 and AtCg00580 and AtCg00690 and AtCg00700
   KEGG R09503; MetaNetX MNXR112923

5856. photosystem II, EC 1.10.3.9
   2 H2O, water [chloroplast] + 4 H+, proton [chloroplast] + 4 Photon [chloroplast] + 2 Plastoquinone-9 [chloroplast] + 0.00847227 prot_G00024 [chloroplast] + 0.00585607 prot_G00137 [chloroplast] + 0.00852701 prot_G00232 [chloroplast] + 0.0043989 prot_G00284 [chloroplast] + 0.00411388 prot_G00503 [chloroplast] + 0.00354605 prot_G00579 [chloroplast] + 0.00334461 prot_G00816 [chloroplast] + 0.00721216 prot_G01079 [chloroplast] + 0.0106338 prot_G01365 [chloroplast] + 0.0170967 prot_G01601 [chloroplast] + 0.0118793 prot_G01726 [chloroplast] + 0.0033811 prot_G01765 [chloroplast] + 0.014829 prot_G01779 [chloroplast] + 0.0144323 prot_P56761 [chloroplast] + 0.00342562 prot_P56779 [chloroplast] + 0.00150243 prot_P56781 [chloroplast] + 0.0025454 prot_P56782 [chloroplast] + 0.00239724 prot_P56790 [chloroplast] + 0.00163125 prot_P60129 [chloroplast] + 0.00139477 prot_P61839 [chloroplast] + 0.00161446 prot_P62095 [chloroplast] + 0.00152104 prot_P62100 [chloroplast] + 0.00138054 prot_P62109 [chloroplast] + 0.00172321 prot_P62113 [chloroplast] -> O2, oxygen [chloroplast] + 4 H+, proton [thylakoidLumen] + 2 Plastoquinol-9 [chloroplast]
   Genes: ATTanz_1_CG10040 and ATTanz_1_CG10430 and ATTanz_1_CG11030 and ATTanz_1_CG11360 and ATTanz_1_1G15490 and ATTanz_1_1G42390 and ATTanz_1_1G59910 and ATTanz_1_1G70640 and ATTanz_1_2G14190 and ATTanz_1_2G29960 and ATTanz_1_3G30260 and ATTanz_1_4G28350 and ATTanz_1_5G66040 and AtCg00070 and AtCg00080 and AtCg00220 and AtCg00270 and AtCg00300 and AtCg00550 and AtCg00560 and AtCg00570 and AtCg00580 and AtCg00690 and AtCg00700
   KEGG R09503; MetaNetX MNXR112923

5857. photosystem II, EC 1.10.3.9
   2 H2O, water [chloroplast] + 4 H+, proton [chloroplast] + 4 Photon [chloroplast] + 2 Plastoquinone-9 [chloroplast] + 0.00847227 prot_G00024 [chloroplast] + 0.00585607 prot_G00137 [chloroplast] + 0.00852701 prot_G00232 [chloroplast] + 0.0043989 prot_G00284 [chloroplast] + 0.00411388 prot_G00503 [chloroplast] + 0.00354605 prot_G00579 [chloroplast] + 0.00334461 prot_G00816 [chloroplast] + 0.00721216 prot_G01079 [chloroplast] + 0.0106338 prot_G01365 [chloroplast] + 0.0033811 prot_G01568 [chloroplast] + 0.0118793 prot_G01726 [chloroplast] + 0.0170967 prot_G01731 [chloroplast] + 0.014829 prot_G01779 [chloroplast] + 0.0144323 prot_P56761 [chloroplast] + 0.00342562 prot_P56779 [chloroplast] + 0.00150243 prot_P56781 [chloroplast] + 0.0025454 prot_P56782 [chloroplast] + 0.00239724 prot_P56790 [chloroplast] + 0.00163125 prot_P60129 [chloroplast] + 0.00139477 prot_P61839 [chloroplast] + 0.00161446 prot_P62095 [chloroplast] + 0.00152104 prot_P62100 [chloroplast] + 0.00138054 prot_P62109 [chloroplast] + 0.00172321 prot_P62113 [chloroplast] -> O2, oxygen [chloroplast] + 4 H+, proton [thylakoidLumen] + 2 Plastoquinol-9 [chloroplast]
   Genes: ATTanz_1_CG10040 and ATTanz_1_CG10430 and ATTanz_1_CG10940 and ATTanz_1_CG11450 and ATTanz_1_1G15490 and ATTanz_1_1G42390 and ATTanz_1_1G59910 and ATTanz_1_1G70640 and ATTanz_1_2G14190 and ATTanz_1_2G29960 and ATTanz_1_3G30260 and ATTanz_1_4G28350 and ATTanz_1_5G66040 and AtCg00070 and AtCg00080 and AtCg00220 and AtCg00270 and AtCg00300 and AtCg00550 and AtCg00560 and AtCg00570 and AtCg00580 and AtCg00690 and AtCg00700
   KEGG R09503; MetaNetX MNXR112923

5858. photosystem II, EC 1.10.3.9
   2 H2O, water [chloroplast] + 4 H+, proton [chloroplast] + 4 Photon [chloroplast] + 2 Plastoquinone-9 [chloroplast] + 0.00847227 prot_G00024 [chloroplast] + 0.00585607 prot_G00137 [chloroplast] + 0.00852701 prot_G00232 [chloroplast] + 0.0043989 prot_G00284 [chloroplast] + 0.00411388 prot_G00503 [chloroplast] + 0.00354605 prot_G00579 [chloroplast] + 0.00334461 prot_G00816 [chloroplast] + 0.00721216 prot_G01079 [chloroplast] + 0.0106338 prot_G01365 [chloroplast] + 0.0170967 prot_G01639 [chloroplast] + 0.0033811 prot_G01722 [chloroplast] + 0.0118793 prot_G01726 [chloroplast] + 0.014829 prot_G01779 [chloroplast] + 0.0144323 prot_P56761 [chloroplast] + 0.00342562 prot_P56779 [chloroplast] + 0.00150243 prot_P56781 [chloroplast] + 0.0025454 prot_P56782 [chloroplast] + 0.00239724 prot_P56790 [chloroplast] + 0.00163125 prot_P60129 [chloroplast] + 0.00139477 prot_P61839 [chloroplast] + 0.00161446 prot_P62095 [chloroplast] + 0.00152104 prot_P62100 [chloroplast] + 0.00138054 prot_P62109 [chloroplast] + 0.00172321 prot_P62113 [chloroplast] -> O2, oxygen [chloroplast] + 4 H+, proton [thylakoidLumen] + 2 Plastoquinol-9 [chloroplast]
   Genes: ATTanz_1_CG10040 and ATTanz_1_CG10430 and ATTanz_1_CG10930 and ATTanz_1_CG11460 and ATTanz_1_1G15490 and ATTanz_1_1G42390 and ATTanz_1_1G59910 and ATTanz_1_1G70640 and ATTanz_1_2G14190 and ATTanz_1_2G29960 and ATTanz_1_3G30260 and ATTanz_1_4G28350 and ATTanz_1_5G66040 and AtCg00070 and AtCg00080 and AtCg00220 and AtCg00270 and AtCg00300 and AtCg00550 and AtCg00560 and AtCg00570 and AtCg00580 and AtCg00690 and AtCg00700
   KEGG R09503; MetaNetX MNXR112923

5859. photosystem II, EC 1.10.3.9
   2 H2O, water [chloroplast] + 4 H+, proton [chloroplast] + 4 Photon [chloroplast] + 2 Plastoquinone-9 [chloroplast] + 0.00847227 prot_G00024 [chloroplast] + 0.00585607 prot_G00137 [chloroplast] + 0.00852701 prot_G00232 [chloroplast] + 0.0043989 prot_G00284 [chloroplast] + 0.00411388 prot_G00503 [chloroplast] + 0.00354605 prot_G00579 [chloroplast] + 0.00334461 prot_G00816 [chloroplast] + 0.00721216 prot_G01079 [chloroplast] + 0.0106338 prot_G01365 [chloroplast] + 0.0162694 prot_G01576 [chloroplast] + 0.0106965 prot_G01588 [chloroplast] + 0.0266649 prot_G01619 [chloroplast] + 0.0033811 prot_G01664 [chloroplast] + 0.0144323 prot_P56761 [chloroplast] + 0.00342562 prot_P56779 [chloroplast] + 0.00150243 prot_P56781 [chloroplast] + 0.0025454 prot_P56782 [chloroplast] + 0.00239724 prot_P56790 [chloroplast] + 0.00163125 prot_P60129 [chloroplast] + 0.00139477 prot_P61839 [chloroplast] + 0.00161446 prot_P62095 [chloroplast] + 0.00152104 prot_P62100 [chloroplast] + 0.00138054 prot_P62109 [chloroplast] + 0.00172321 prot_P62113 [chloroplast] -> O2, oxygen [chloroplast] + 4 H+, proton [thylakoidLumen] + 2 Plastoquinol-9 [chloroplast]
   Genes: ATTanz_1_CG10360 and ATTanz_1_CG10500 and ATTanz_1_CG10730 and ATTanz_1_CG11260 and ATTanz_1_1G15490 and ATTanz_1_1G42390 and ATTanz_1_1G59910 and ATTanz_1_1G70640 and ATTanz_1_2G14190 and ATTanz_1_2G29960 and ATTanz_1_3G30260 and ATTanz_1_4G28350 and ATTanz_1_5G66040 and AtCg00070 and AtCg00080 and AtCg00220 and AtCg00270 and AtCg00300 and AtCg00550 and AtCg00560 and AtCg00570 and AtCg00580 and AtCg00690 and AtCg00700
   KEGG R09503; MetaNetX MNXR112923

Subsystem: Lightreactions